halo_keggmodel_50 (Halo-GEM): Isoquinoline alkaloid biosynthesis
Organism: an organism that the file does not name
8 reactions and 4 genes.

1. L-tyrosine:2-oxoglutarate aminotransferase, EC 2.6.1.1, 2.6.1.5, 2.6.1.9, 2.6.1.57
   2-Oxoglutarate + L-Tyrosine <-> L-Glutamate + 3-(4-Hydroxyphenyl)pyruvate  (system)
   Genes: TD01GL000380 or TD01GL001646 or TD01GL003196 or TD01GL000684
   Note: Included by getKEGGModelFromOrganism (using HMMs)

2. rxn03216
   6-Hydroxyprotopine <-> 2 H2O + Dihydrosanguinarine  (system)
   Note: Included by getKEGGModelFromOrganism (using HMMs). Spontaneous reaction

3. rxn11618
   7-O-Acetylsalutaridinol <-> Acetate + Thebaine  (system)
   Note: Included by getKEGGModelFromOrganism (using HMMs). Spontaneous reaction

4. rxn04116
   Deacetylipecoside -> Demethylalangiside  (system)
   Note: Included by getKEGGModelFromOrganism (using HMMs). Spontaneous reaction

5. rxn04118
   Deacetylisoipecoside -> Demethylisoalangiside  (system)
   Note: Included by getKEGGModelFromOrganism (using HMMs). Spontaneous reaction

6. R10018
   Papaveroxine <-> Narcotine hemiacetal  (system)
   Note: Included by getKEGGModelFromOrganism (using HMMs). Spontaneous reaction

7. R11691
   (13S,14R)-1,8-Dihydroxy-13-O-acetyl-N-methylcanadine <-> H+ + 4'-O-Desmethyl-3-O-acetylpapaveroxine  (system)
   Note: Included by getKEGGModelFromOrganism (using HMMs). Spontaneous reaction

8. R11695
   4'-O-Desmethylpapaveroxine <-> Narcotoline hemiacetal  (system)
   Note: Included by getKEGGModelFromOrganism (using HMMs). Spontaneous reaction